Alternate Carbon source in an organism or community that the file does not name
Subsystem of P3_B3 (Mvgnu/glyclact), a genome-scale metabolic model of an organism or community that the file does not name. It holds 3 reactions and 4 genes.
The model file names no subsystems; reactions are grouped by the subsystem or pathway that their identifiers have in BiGG, VMH, KEGG or MetaCyc, so a group may be only a fragment of its pathway.

1. D Galactosamine transport via PEPPyr  periplasm (GALAMPTSpp)
   D Galactosamine C6H13NO5 [periplasm] + Phosphoenolpyruvate [cytosol] -> D Galactosamine 6 phosphate C6H14NO8P [cytosol] + Pyruvate [cytosol]
   Genes: KONNABIK_01897 and KONNABIK_01901 and KONNABIK_01902

2. N Acetyl D Galactosamine 6 phosphate isomerase (GALAM6PISO), EC 5.3.1.-
   D Galactosamine 6 phosphate C6H14NO8P + H2O -> Ammonium + D-Tagatose 6-phosphate  (cytosol)
   Genes: KONNABIK_01616

3. Raffinose hydrolase (RAFHpp), EC 3.2.1.26
   H2O + Raffinose -> D-Fructose + Melibiose  (periplasm)